One subsystem of Model Exported from COBRA Toolbox (emilpaulitz/PCM), a genome-scale metabolic model of an organism or community that the file does not name: 8 reactions and 1 gene.

- Adenosine 5-monophosphate + 2 H+, proton + Dimethylallyl_diphosphate + 0.44804 prot_standard → Diphosphate, Pyrophosphate + N6-Prenyladenosine 5'-phosphate in the chloroplast. 2-isopentenyl-diphosphate:AMP delta2-isopentenyltransferase (EC 2.5.1.27), no gene assigned.
- O2, oxygen + H+, proton + [Reduced NADPH---hemoprotein reductase] + N6-Prenyladenosine 5'-phosphate + 0.44804 prot_standard → H2O, water + [Oxidized NADPH---hemoprotein reductase] + trans-Zeatin riboside monophosphate in the chloroplast. isopentenyladenosine-5'-monophosphate,NADPH---hemoprotein reductase:oxygen oxidoreductase (trans-zeatin-riboside-monophosphate-forming) (EC 1.14.13.-), no gene assigned.
- H2O, water + [Oxidized NADPH---hemoprotein reductase] + trans-Zeatin riboside monophosphate + 0.44804 prot_standard → O2, oxygen + H+, proton + [Reduced NADPH---hemoprotein reductase] + N6-Prenyladenosine 5'-phosphate in the chloroplast. isopentenyladenosine-5'-monophosphate,NADPH---hemoprotein reductase:oxygen oxidoreductase (trans-zeatin-riboside-monophosphate-forming) (reversible) (EC 1.14.13.-), no gene assigned.
- Adenosine 5-triphosphate + 4 H+, proton + Dimethylallyl_diphosphate + 4.18609 prot_G00159 → Diphosphate, Pyrophosphate + N6-Prenyladenosine 5'-triphosphate in the chloroplast. dimethylallyl-diphosphate:ATP dimethylallyltransferase (EC 2.5.1.112), encoded by ATAre_6_1G32950.
- Adenosine 5-diphosphate + 3 H+, proton + Dimethylallyl_diphosphate + 2.09315 prot_G00159 → Diphosphate, Pyrophosphate + N6-Prenyladenosine 5'-diphosphate in the chloroplast. dimethylallyl-diphosphate:ADP dimethylallyltransferase (EC 2.5.1.112), encoded by ATAre_6_1G32950.
- Orthophosphate + 2 H+, proton + trans-Zeatin riboside + 0.44804 prot_standard → H2O, water + trans-Zeatin riboside monophosphate in the chloroplast. trans-Zeatin riboside monophosphate dephosphorylation (reversible), no gene assigned.
- H2O, water + trans-Zeatin riboside monophosphate + 0.44804 prot_standard → Orthophosphate + 2 H+, proton + trans-Zeatin riboside in the chloroplast. trans-Zeatin riboside monophosphate dephosphorylation, no gene assigned.
- trans-Zeatin riboside [chloroplast] → trans-Zeatin riboside [cytosol]. trans-zeatin riboside transporter, precursor for zeatin/cytokininin production, no gene assigned.

Subsystem: cytokinin biosynthesis